Generated by homology with MetaCyc database (JunGeng/Microbiota-D3): UDP-N-acetyl-D-galactosamine biosynthesis II
Organism: Streptococcus mutans UA159
5 reactions and 5 genes.

reaction | equation | compartment | EC | gene rule | PMID
glucosamine 6-phosphate isomerase;glucosamine-6-phosphate deaminase | alpha-D-glucosamine 6-phosphate + H2O <=> ammonium + beta-D-fructofuranose 6-phosphate | system | 3.5.99.6 | NP_721064.1 | -
phosphohexose isomerase;phosphoglucose isomerase;glucose-6-phosphate isomerase;Glucose-6-phosphate isomerase;glucose 6-phosphate isomerase | D-glucose-6-phosphate <=> beta-D-fructofuranose 6-phosphate | system | 5.3.1.9 | NP_720764.1 | -
glucokinase;alpha-D-glucopyranose 6-kinase;ATP:D-glucose 6-phosphotransferase;hexokinase | ATP + D-Glucose => ADP + D-glucose-6-phosphate + H+ | system | 2.7.1.1, 2.7.1.2 | NP_720979.1 | -
UDP-N-acetylglucosamine pyrophosphorylase;N-acetylglucosamine-1-phosphate uridylyltransferase;N-acetylglucosamine-1-phosphate uridyltransferase;UDP-N-acetylglucosamine diphosphorylase | N-acetyl-alpha-D-glucosamine 1-phosphate + H+ + UTP => diphosphate + UDP-N-acetyl-alpha-D-glucosamine | system | 2.7.7.23 | NP_721969.1 | -
UDP-N-acetylglucosamine C4-epimerase;UDP-N-acetylgalactosamine 4-epimerase;UDP-N-acetylglucosamine 4-epimerase;UDP-N-acetylglucosamine 4'-epimerase;UDP-N-acetyl-glucosamine 4-epimerase | UDP-N-acetyl-alpha-D-glucosamine <=> UDP-N-acetyl-alpha-D-galactosamine | system | 5.1.3.7 | NP_722356.1 | -

Genes: NP_721064.1, NP_720979.1, NP_722356.1, NP_720764.1, NP_721969.1